One subsystem of CHCC10675 (Chrats-Melkonian/mi_cheese), a genome-scale metabolic model of an organism or community that the file does not name: 33 reactions and 26 genes.
The model file names no subsystems; reactions are grouped by the subsystem or pathway that their identifiers have in BiGG, VMH, KEGG or MetaCyc, so a group may be only a fragment of its pathway.

- Acetaldehyde [extracellular space] ⇌ Acetaldehyde [cytosol]. Acetaldehyde reversible transport, spontaneous (no gene).
- Phosphoenolpyruvate [cytosol] + N-Acetyl-D-mannosamine [extracellular space] → N-Acetyl-D-mannosamine 6-phosphate [cytosol] + Pyruvate [cytosol]. N-acetyl-D-mannosamine transport via PTS, encoded by CHCC10675_ID_58_20 and CHCC10675_ID_58_21 and CHCC10675_ID_58_22.
- L-Alanine [extracellular space] + H+ [extracellular space] ⇌ L-Alanine [cytosol] + H+ [cytosol]. L alanine reversible transport via proton symport, encoded by CHCC10675_ID_16_14.
- L-Arginine [extracellular space] + H+ [extracellular space] → L-Arginine [cytosol] + H+ [cytosol]. L arganine reversible transport via proton symport, encoded by CHCC10675_ID_32_64 or CHCC10675_ID_32_95.
- CO2 [extracellular space] ⇌ CO2 [cytosol]. CO2 transporter via diffusion, spontaneous (no gene).
- Gamma-butyrobetaine [cytosol] + L-Carnitine [extracellular space] → L-Carnitine [cytosol] + Gamma-butyrobetaine [extracellular space]. Carnitine/butyrobetaine antiporter, no gene assigned.
- ATP [cytosol] + H2O [cytosol] + Deoxyribose [extracellular space] → ADP [cytosol] + H+ [cytosol] + Phosphate [cytosol] + Deoxyribose [cytosol]. Deoxyribose transport via ABC system, encoded by CHCC10675_ID_29_47 and CHCC10675_ID_29_48 and CHCC10675_ID_29_49 and CHCC10675_ID_29_50.
- Ethanolamine [extracellular space] ⇌ Ethanolamine [cytosol]. Ethanolamine transport via diffusion  extracellular, no gene assigned.
- Phosphoenolpyruvate [cytosol] + D-Fructose [extracellular space] → D-Fructose 6-phosphate [cytosol] + Pyruvate [cytosol]. Fructose transport via PEP:Pyr PTS (f6p generating), encoded by CHCC10675_ID_58_20 and CHCC10675_ID_58_21 and CHCC10675_ID_58_22.
- D-Glyceraldehyde [extracellular space] ⇌ D-Glyceraldehyde [cytosol]. Glyceraldehyde facilitated diffusion, encoded by CHCC10675_ID_37_5.
- Glycolate [extracellular space] + H+ [extracellular space] ⇌ Glycolate [cytosol] + H+ [cytosol]. Glycolate transport via proton symport, reversible, no gene assigned.
- Glycerol [cytosol] ⇌ Glycerol [extracellular space]. Glycerol transport via channel, encoded by CHCC10675_ID_22_128 or CHCC10675_ID_37_5.
- Glycine [extracellular space] + H+ [extracellular space] ⇌ Glycine [cytosol] + H+ [cytosol]. Glycine reversible transport via proton symport, encoded by CHCC10675_ID_16_14.
- Guanine [extracellular space] + H+ [extracellular space] → Guanine [cytosol] + H+ [cytosol]. Guanine reversible transport via proton symport, encoded by CHCC10675_ID_56_5.
- H2O [extracellular space] ⇌ H2O [cytosol]. H2O transport via diffusion, spontaneous (no gene).
- Hydrogen sulfide [extracellular space] ⇌ Hydrogen sulfide [cytosol]. H2St, spontaneous (no gene).
- H+ [extracellular space] + Hypoxanthine [extracellular space] → H+ [cytosol] + Hypoxanthine [cytosol]. Hypoxanthine reversible transport via proton symport, encoded by CHCC10675_ID_56_5.
- H+ [extracellular space] + L-Idonate [extracellular space] ⇌ H+ [cytosol] + L-Idonate [cytosol]. L-idonate transport via proton symport, reversible (EC 3.6.3), no gene assigned.
- H+ [extracellular space] + Potassium [extracellular space] → H+ [cytosol] + Potassium [cytosol]. Potassium reversible transport  via proton symport, encoded by CHCC10675_ID_15_3 or CHCC10675_ID_15_4 or CHCC10675_ID_27_15.
- H+ [extracellular space] + L-Lysine [extracellular space] → H+ [cytosol] + L-Lysine [cytosol]. L lysine reversible transport via proton symport, encoded by CHCC10675_ID_16_3 or CHCC10675_ID_59_1.
- H+ [extracellular space] + Melibiose [extracellular space] → H+ [cytosol] + Melibiose [cytosol]. Melibiose transport in via symport, encoded by CHCC10675_ID_22_65.
- Sodium [cytosol] + H+ [extracellular space] → H+ [cytosol] + Sodium [extracellular space]. Sodium proton antiporter  HNA is 11, encoded by CHCC10675_ID_37_10.
- 2 Sodium [cytosol] + 3 H+ [extracellular space] → 3 H+ [cytosol] + 2 Sodium [extracellular space]. Sodium proton antiporter (H:NA is 1.5), encoded by CHCC10675_ID_10_11 or CHCC10675_ID_37_10.
- Ammonium [extracellular space] ⇌ Ammonium [cytosol]. Ammonia reversible transport, encoded by CHCC10675_ID_8_8 (can also be spontaneous).
- NMN [extracellular space] → NMN [cytosol]. NMN permease, encoded by CHCC10675_ID_40_11.
- O2 [extracellular space] ⇌ O2 [cytosol]. O2 transport  diffusion, spontaneous (no gene).
- H+ [extracellular space] + L-Proline [extracellular space] ⇌ H+ [cytosol] + L-Proline [cytosol]. L proline reversible transport via proton symport, encoded by CHCC10675_ID_18_13.
- Ornithine [cytosol] + Putrescine [extracellular space] ⇌ Putrescine [cytosol] + Ornithine [extracellular space]. Putrescine/ornithine antiporter, encoded by CHCC10675_ID_32_64.
- Spermidine [cytosol] + H+ [extracellular space] → H+ [cytosol] + Spermidine [extracellular space]. Spermidine transport out via proton antiport, encoded by CHCC10675_ID_32_107.
- Succinate [cytosol] + H+ [extracellular space] → H+ [cytosol] + Succinate [extracellular space]. Succinate transport out via proton antiport, no gene assigned.
- H+ [extracellular space] + Thiamin [extracellular space] → H+ [cytosol] + Thiamin [cytosol]. Thiamine transport in via proton symport, no gene assigned.
- Urea [extracellular space] ⇌ Urea [cytosol]. Urea transport via facilitate diffusion, encoded by CHCC10675_ID_37_5.
- Xanthine [extracellular space] ⇌ Xanthine [cytosol]. Xanthine reversible transport, encoded by CHCC10675_ID_7_12.

Genes: CHCC10675_ID_58_20, CHCC10675_ID_58_21, CHCC10675_ID_58_22, CHCC10675_ID_16_14, CHCC10675_ID_32_64, CHCC10675_ID_32_95, CHCC10675_ID_29_47, CHCC10675_ID_29_48, CHCC10675_ID_29_49, CHCC10675_ID_29_50, CHCC10675_ID_37_5, CHCC10675_ID_22_128, CHCC10675_ID_56_5, CHCC10675_ID_15_3, CHCC10675_ID_15_4, CHCC10675_ID_27_15, CHCC10675_ID_16_3, CHCC10675_ID_59_1, CHCC10675_ID_22_65, CHCC10675_ID_37_10, CHCC10675_ID_10_11, CHCC10675_ID_8_8, CHCC10675_ID_40_11, CHCC10675_ID_18_13, CHCC10675_ID_32_107, CHCC10675_ID_7_12

Subsystem: Transport, extracellular